AGORA2 Streptococcus pneumoniae 459 5: Valine, leucine, and isoleucine metabolism
Organism: Streptococcus pneumoniae 459 5
22 reactions and 12 genes.

reaction | equation | compartment | EC | gene rule | PMID
DHAD1: dihydroxy-acid dehydratase (2,3-dihydroxy-3-methylbutanoate) | (R)-2,3-Dihydroxy-3-methylbutanoate => 3-methyl-2-oxobutanoate + Water | cytosol | 4.2.1.9 | 497980.3.2121.peg | -
3MOBS: 3-methyl-2-oxobutanoate synthase | 3-Carboxy-3-hydroxy-4-methylpentanoate + Coenzyme A + proton <=> 3-methyl-2-oxobutanoate + Acetyl-CoA + Water | cytosol | 2.3.3.13, 4.1.3.12 | 497980.3.1137.peg or 497980.3.1138.peg | -
VALTA: Valine Transaminase | 2-Oxoglutarate + L-valine <=> 3-methyl-2-oxobutanoate + L-glutamate | cytosol | 2.6.1.42, 2.6.1.6 | 497980.3.768_18.peg | -
ILETA: Isoleucine Transaminase | 2-Oxoglutarate + L-isoleucine <=> 3-methyl-2-oxopentanoate + L-glutamate | cytosol | 2.6.1.42 | 497980.3.768_18.peg | -
OIVD3: 2-oxoisovalerate dehydrogenase (acylating; 3-methyl-2-oxopentanoate) | 3-methyl-2-oxopentanoate + Coenzyme A + Nicotinamide adenine dinucleotide => 2-methylbutanoyl-CoA(4-) + Carbon dioxide + Nicotinamide adenine dinucleotide - reduced | cytosol | 1.2.1.25 | - | -
LEUTA: Leucine Transaminase | 2-Oxoglutarate + L-leucine <=> 4-methyl-2-oxopentanoate + L-glutamate | cytosol | 2.6.1.42, 2.6.1.6, 2.6.1.67 | 497980.3.768_18.peg | -
OIVD1r: 2-oxoisovalerate dehydrogenase (acylating; 4-methyl-2-oxopentaoate) | 4-methyl-2-oxopentanoate + Coenzyme A + Nicotinamide adenine dinucleotide <=> Carbon dioxide + Isovaleryl-CoA + Nicotinamide adenine dinucleotide - reduced | cytosol | 1.2.1.25 | - | -
IPMD2: (2R,3S)-3-methylmalate:NAD+ oxidoreductase | D-erythro-3-Methylmalate + Nicotinamide adenine dinucleotide => 2-Oxobutanoate + Carbon dioxide + Nicotinamide adenine dinucleotide - reduced | cytosol | - | 497980.3.1136.peg | -
ACHBPL: (S)-2-Aceto-2-hydroxybutanoate pyruvate-lyase (carboxylating) | 2-Oxobutanoate + Hydroxy ethyl Thiamin diphosphate <=> (S)-2-Aceto-2-hydroxybutanoate + Thiamine diphosphate | cytosol | 2.2.1.6 | 497980.3.402_6.peg or 497980.3.403_7.peg | -
2AHBUTI: (S)-2-Aceto-2-hydroxybutanoate isomerase | (S)-2-Aceto-2-hydroxybutanoate <=> (R)-3-Hydroxy-3-methyl-2-oxopentanoate | cytosol | 1.1.1.86, 5.4.99.3 | CGSSP4595_RS05170 | -
23DHMPO: (R)-2,3-Dihydroxy-3-methylpentanoate:NADP+ oxidoreductase | (R)-2,3-Dihydroxy-3-methylpentanoate + Nicotinamide adenine dinucleotide phosphate <=> (R)-3-Hydroxy-3-methyl-2-oxopentanoate + proton + Nicotinamide adenine dinucleotide phosphate - reduced | cytosol | 1.1.1.86 | CGSSP4595_RS05170 | -
KARA2: ketol-acid reductoisomerase (2-Acetolactate) | (S)-2-Aceto-2-hydroxybutanoate + proton + Nicotinamide adenine dinucleotide phosphate - reduced <=> (R)-2,3-Dihydroxy-3-methylpentanoate + Nicotinamide adenine dinucleotide phosphate | cytosol | 1.1.1.86 | 497980.3.404.peg | -
DHAD2: Dihydroxy-acid dehydratase (2,3-dihydroxy-3-methylpentanoate) | (R)-2,3-Dihydroxy-3-methylpentanoate => 3-methyl-2-oxopentanoate + Water | cytosol | 4.2.1.9 | 497980.3.2121.peg | -
ACLS_a: pyruvatethiamin diphosphate acetaldehydetransferase | proton + Pyruvate + Thiamine diphosphate => Carbon dioxide + Hydroxy ethyl Thiamin diphosphate | cytosol | 2.2.1.6 | CGSSP4595_RS05160 and CGSSP4595_RS05165 | -
ACLS_b: 2-Acetolactate pyruvate-lyase (carboxylating) | (S)-2-Acetolactate + Thiamine diphosphate <=> Hydroxy ethyl Thiamin diphosphate + Pyruvate | cytosol | 2.2.1.6 | 497980.3.402_6.peg or 497980.3.403_7.peg | -
IPMDr: 3-isopropylmalate dehydrogenase (EC 1.1.1.85) | 3-Carboxy-2-hydroxy-4-methylpentanoate + Nicotinamide adenine dinucleotide <=> 3-Carboxy-4-methyl-2-oxopentanoate + proton + Nicotinamide adenine dinucleotide - reduced | cytosol | 1.1.1.85 | 497980.3.1136.peg | -
OMCDC: 2-Oxo-4-methyl-3-carboxypentanoate decarboxylation | 3-Carboxy-4-methyl-2-oxopentanoate + proton => 4-methyl-2-oxopentanoate + Carbon dioxide | cytosol | 1.1.1.85 | - | -
IPPMIa: 3-isopropylmalate dehydratase | 3-Carboxy-2-hydroxy-4-methylpentanoate <=> 2-Isopropylmaleate + Water | cytosol | 4.2.1.33 | 497980.3.1134_16.peg | -
IPPMIb: 2-isopropylmalate hydratase | 2-Isopropylmaleate + Water <=> 3-Carboxy-3-hydroxy-4-methylpentanoate | cytosol | 4.2.1.33 | 497980.3.1134_16.peg | -
KARA1: ketol-acid reductoisomerase (2,3-dihydroxy-3-methylbutanoate) | (R)-2,3-Dihydroxy-3-methylbutanoate + Nicotinamide adenine dinucleotide phosphate <=> (S)-2-Acetolactate + proton + Nicotinamide adenine dinucleotide phosphate - reduced | cytosol | 1.1.1.86 | 497980.3.404.peg | -
ALACI: (S)-2-Acetolactate isomerase | (S)-2-Acetolactate <=> 2-Oxo-3-hydroxyisovalerate | cytosol | 5.4.99.3, 1.1.1.86 | 497980.3.404.peg | -
KARA3: ketol-acid reductoisomerase (2,3-dihydroxy-3-methylbutanoate) | (R)-2,3-Dihydroxy-3-methylbutanoate + Nicotinamide adenine dinucleotide phosphate <=> 2-Oxo-3-hydroxyisovalerate + proton + Nicotinamide adenine dinucleotide phosphate - reduced | cytosol | 1.1.1.86 | 497980.3.404.peg | -

Genes: CGSSP4595_RS05170, 497980.3.1137.peg, 497980.3.1138.peg, 497980.3.402_6.peg, 497980.3.403_7.peg, CGSSP4595_RS05160, CGSSP4595_RS05165, 497980.3.404.peg, 497980.3.2121.peg, 497980.3.768_18.peg, 497980.3.1136.peg, 497980.3.1134_16.peg